Model Exported from COBRA Toolbox (hongzhonglu/yeast_GEM_multi_omics_analysis): Transport [c, er]
Organism: Saccharomyces cerevisiae S288C
26 reactions and 2 genes.

- 1D-myo-inositol 1-phosphate (s_0127) ⇌ 1D-myo-inositol 1-phosphate (s_0126) in the cytoplasm. 1D-myo-inositol 1-phosphate transport, no gene assigned.
- ADP (s_0394) ⇌ ADP (s_0395) in the cytoplasm. ADP transport, no gene assigned.
- ATP (s_0434) ⇌ ATP (s_0435) in the cytoplasm. ATP transport, no gene assigned.
- CO2 (s_0456) ⇌ CO2 (s_0457) in the cytoplasm. CO2 transport, no gene assigned.
- CoA (s_0529) ⇌ CoA (s_0530) in the cytoplasm. coenzyme A transport, no gene assigned.
- dolichyl phosphate (s_0645) ⇌ dolichyl phosphate (s_0646) in the cytoplasm. dolichol phosphate transport, no gene assigned.
- ergosta-5,7,22,24(28)-tetraen-3beta-ol (s_0662) ⇌ ergosta-5,7,22,24(28)-tetraen-3beta-ol (s_0663) in the cytoplasm. ergosta-5,6,22,24,(28)-tetraen-3beta-ol transport, no gene assigned.
- ergosterol (s_0667) ⇌ ergosterol (s_0666) in the cytoplasm. ergosterol transport, no gene assigned.
- H+ (s_0794) ⇌ H+ (s_0795) in the cytoplasm. H+ diffusion, no gene assigned.
- hexacosanoyl-CoA (s_0816) ⇌ hexacosanoyl-CoA (s_0817) in the cytoplasm. hexacosanoyl-CoA transport, no gene assigned.
- mannan (s_1107) ⇌ mannan (s_1108) in the cytoplasm. mannan transport, no gene assigned.
- NADP(+) (s_1207) ⇌ NADP(+) (s_1208) in the cytoplasm. NADP(+) transport, no gene assigned.
- NADPH (s_1212) ⇌ NADPH (s_1213) in the cytoplasm. NADPH transport, no gene assigned.
- oxygen (s_1275) ⇌ oxygen (s_1276) in the cytoplasm. O2 transport, no gene assigned.
- palmitoyl-CoA (s_1302) ⇌ palmitoyl-CoA (s_1303) in the cytoplasm. palmitoyl-CoA transport, no gene assigned.
- squalene (s_1447) ⇌ squalene (s_1448) in the cytoplasm. squalene transport, no gene assigned.
- (S)-2,3-epoxysqualene (s_0038) ⇌ (S)-2,3-epoxysqualene (s_0037) in the cytoplasm. squalene-2,3-epoxide transport, no gene assigned.
- tetracosanoyl-CoA (s_1479) ⇌ tetracosanoyl-CoA (s_1480) in the cytoplasm. tetracosanoyl-CoA transport, no gene assigned.
- H2O (s_0803) ⇌ H2O (s_0804) in the cytoplasm. water diffusion, encoded by AQY2 [YLL052C] or AQY1 [YPR192W].
- long-chain base backbone (s_3726) → long-chain base backbone (s_3727) in the cytoplasm. long-chain base transport, no gene assigned. pseudo-reaction part of the SLIMEr formalism (PR #112); units in mg/gDWh
- long-chain base phosphate backbone (s_3728) → long-chain base phosphate backbone (s_3729) in the cytoplasm. long-chain base phosphate transport, no gene assigned. pseudo-reaction part of the SLIMEr formalism (PR #112); units in mg/gDWh
- acetate (s_0362) ⇌ acetate (s_0363) in the cytoplasm. acetate transport, no gene assigned.
- H+ (s_0794) + O-phosphoethanolamine (s_1239) ⇌ H+ (s_0795) + O-phosphoethanolamine (s_1240) in the cytoplasm. O-phosphoethanolamine transport, no gene assigned.
- UMP (s_1545) ⇌ UMP (s_3781) in the cytoplasm. UMP transport, no gene assigned.
- glutathione (s_0750) ⇌ glutathione (s_3831) in the cytoplasm. glutathione transport, no gene assigned.
- UDP-D-glucose (s_1543) ⇌ UDP-D-glucose (s_4015) in the cytoplasm. UDP-D-glucose transport, no gene assigned.

Genes: AQY2, AQY1